AGORA2 Staphylococcus lugdunensis N920143: Methionine and cysteine metabolism
Organism: Staphylococcus lugdunensis N920143
27 reactions and 33 genes.

reaction | equation | compartment | EC | gene rule | PMID
Methyltransferase | 5 Methyltetrahydropteroyltri L glutamate + S-Adenosyl-L-homocysteine + proton ⇌ S-Adenosyl-L-methionine + Tetrahydropteroyltri L glutamate | cytosol | 2.1.1.- | SLUG_RS12135 | -
S-adenosyl-L-methionine:S-adenosyl-L-methionine 3-amino-3-carboxypropyltransferase | 3 S-Adenosyl-L-methionine ⇌ 3 5-Methylthioadenosine + 4 proton + Nicotianamine | cytosol | - | WP_012991034.1 or SLUG_RS11590 | -
Adenosylhomocysteinase | S-Adenosyl-L-homocysteine + Water ⇌ Adenosine + L-homocysteine | cytosol | 3.3.1.1 | AL499_RS11640 | -
O-Acetyl-L-homoserine acetate-lyase | O-Acetyl-L-homoserine + Reduced thioredoxin + thiosulfate(2-) ⇌ Acetate + proton + L-homocysteine + Sulfite + Oxidized thioredoxin | cytosol | 2.5.1.49 | SLUG_RS02540 | -
cysteine synthase (Thiosulfate) | O-Acetyl-L-serine + Reduced thioredoxin + thiosulfate(2-) ⇌ Acetate + L-cysteine + proton + Sulfite + Oxidized thioredoxin | cytosol | 2.5.1.47 | SLUG_RS11590 or WP_012991034.1 | -
Cysteine Desulfhydrase | L-cysteine + Water → Hydrogen sulfide + Ammonium + Pyruvate | cytosol | 4.4.1.1 | SLUG_RS11895 or (SLUG_RS12125 or metC or WP_002479265.1) | -
O-acetylhomoserine (thiol)-lyase | O-Acetyl-L-homoserine + Hydrogen sulfide → Acetate + proton + L-homocysteine | cytosol | 2.5.1.49 | 1034809.4.519.peg | -
Cystathionine Beta-Synthase | L-homocysteine + L-serine → L-cystathionine + Water | cytosol | 4.2.1.22 | 1034809.4.2282_5.peg or 1034809.4.2339_8.peg | -
Cystathionine G-Lyase | L-cystathionine + Water → 2-Oxobutanoate + L-cysteine + Ammonium | cytosol | 4.4.1.1 | SLUG_RS11895 | -
O-Acetyl-L-homoserine succinate-lyase (adding cysteine) | O-Acetyl-L-homoserine + L-cysteine → Acetate + L-cystathionine + proton | cytosol | 2.5.1.48 | 1034809.4.2383.peg | -
cystathionine b-lyase | L-cystathionine + Water → L-homocysteine + Ammonium + Pyruvate | cytosol | 4.4.1.8 | 1034809.4.2384_18.peg | -
5 methyltetrahydropteroyltriglutamate homocysteine S methyltransferase | 5 Methyltetrahydropteroyltri L glutamate + L-homocysteine → L-methionine + Tetrahydropteroyltri L glutamate | cytosol | 2.1.1.14 | 1034809.4.2386_18.peg | -
Methionine Adenosyltransferase | ATP + Water + L-methionine → S-Adenosyl-L-methionine + hydrogenphosphate + Diphosphate | cytosol | 2.5.1.6 | SLUG_RS05815 | -
L-methionine-S-oxide reductase, reversible | L-Methionine Sulfoxide + Reduced thioredoxin ⇌ Water + L-methionine + Oxidized thioredoxin | cytosol | 1.8.4.13, 1.8.4.14 | SLUG_RS07620 or SLUG_RS00760 | -
O-succinylhomoserine lyase reversible | L-cysteine + O-Succinyl-L-homoserine ⇌ L-cystathionine + proton + Succinate | cytosol | 4.2.99.9 | SLUG_RS12120 or AL499_RS06555 | -
cysteine synthase | O-Acetyl-L-serine + Hydrogen sulfide → Acetate + L-cysteine + proton | cytosol | 2.5.1.47 | 1034809.4.2282_5.peg or 1034809.4.2339_8.peg | -
O-succinylhomoserine lyase (H2S), irreversible | Hydrogen sulfide + O-Succinyl-L-homoserine → proton + L-homocysteine + Succinate | cytosol | 4.2.99.9 | SLUG_RS02540 | -
3-Mercaptopyruvate:Cyanide Sulfurtransferase | 3-mercaptopyruvate + Sulfite → Pyruvate + thiosulfate(2-) | cytosol | 2.8.1.2 | SLUG_RS06285 | -
S-adenosylhomocysteine nucleosidase reversible | S-Adenosyl-L-homocysteine + Water ⇌ Adenine + S-Ribosyl-L-homocysteine | cytosol | 3.2.2.9 | SLUG_RS06635 and SLUG_RS06635 | -
S-ribosylhomocysteine cleavage enzyme | S-Ribosyl-L-homocysteine → 4,5-dihydroxy-2,3-pentanedione + L-homocysteine | cytosol | 4.4.1.21 | SLUG_RS04565 | -
homoserine O-trans-acetylase | Acetyl-CoA + L-homoserine ⇌ O-Acetyl-L-homoserine + Coenzyme A | cytosol | 2.3.1.31 | 1034809.4.11.peg | -
3-Mercaptolactate:NAD+ Oxidoreductase | 3-Mercaptolactate + Nicotinamide adenine dinucleotide ⇌ proton + 3-mercaptopyruvate + Nicotinamide adenine dinucleotide - reduced | cytosol | 1.1.1.27 | WP_002478606.1 or AL499_RS07075 or SLUG_RS00365 or SLUG_RS02215 | -
3-Mercaptopyruvate Sulfurtransferase | hydrogen cyanide + 3-mercaptopyruvate → proton + Pyruvate + thiocyanate | cytosol | 2.8.1.2 | SLUG_RS06285 | -
RE3009C | Phosphoadenosine phosphosulfate + Reduced thioredoxin → 2 proton + adenosine 3,5-bismonophosphate(4-) + Sulfite + Oxidized thioredoxin | cytosol | - | SLUG_RS01705 and SLUG_RS01705 | -
Serine acetyltransferase (EC 2.3.1.30) | Acetyl-CoA + L-serine → O-Acetyl-L-serine + Coenzyme A | cytosol | 2.3.1.30 | 1034809.4.1471_3.peg or 1034809.4.2265_1.peg | -
O-succinylhomoserine lyase (elimination) | Water + O-Succinyl-L-homoserine → 2-Oxobutanoate + proton + Ammonium + Succinate | cytosol | - | SLUG_RS12120 or AL499_RS06555 | -
L-Serine Ammonia-Lyase Ec:4.3.1.17 | L-serine → Ammonium + Pyruvate | cytosol | 4.3.1.17 | SLUG_RS02265 and SLUG_RS02260 | -

Genes: SLUG_RS12135, AL499_RS11640, SLUG_RS06635, 1034809.4.519.peg, SLUG_RS02540, WP_012991034.1, SLUG_RS11590, SLUG_RS11895, SLUG_RS12125, metC, WP_002479265.1, 1034809.4.2282_5.peg, 1034809.4.2339_8.peg, 1034809.4.2384_18.peg, SLUG_RS06285, 1034809.4.11.peg, WP_002478606.1, AL499_RS07075, SLUG_RS00365, SLUG_RS02215, SLUG_RS05815, 1034809.4.2383.peg, SLUG_RS07620, SLUG_RS00760, 1034809.4.2386_18.peg, SLUG_RS01705, SLUG_RS04565, 1034809.4.1471_3.peg, 1034809.4.2265_1.peg, SLUG_RS12120, AL499_RS06555, SLUG_RS02265, SLUG_RS02260